Arginine and proline metabolism in Calothrix sp. PCC 6303
Subsystem of Path2Models BMID000000142425, a genome-scale metabolic model of Calothrix sp. PCC 6303. It holds 41 reactions and 30 genes.
The model assigns no subsystems; reactions are grouped by the KEGG pathway of their KEGG reaction, so a group may be only a fragment of its pathway. Arrows are two-way because the pipeline did not curate directions.

1. 2-(Nomega-L-arginino)succinate arginine-lyase (fumarate-forming) (MNXR782_i), EC 4.3.2.1
   L-argininium(1+) + fumarate(2-) <=> (N(omega)-L-arginino)succinate(1-)  (intracellular)
   Genes: Cal6303_1653

2. L-Citrulline:L-aspartate ligase (AMP-forming) (MNXR783_i), EC 6.3.4.5
   H(+) + diphosphate(3-) + AMP + (N(omega)-L-arginino)succinate(1-) <=> L-citrulline zwitterion + ATP + L-aspartate(1-)  (intracellular)
   Genes: Cal6303_2925

3. Carbamoyl-phosphate:L-ornithine carbamoyltransferase (MNXR3940_i), EC 2.1.3.3
   H(+) + L-citrulline zwitterion + phosphate <=> L-ornithinium(1+) + carbamoyl phosphate(2-)  (intracellular)
   Genes: Cal6303_4987

4. N2-Acetyl-L-ornithine:L-glutamate N-acetyltransferase (MNXR33559_i), EC 2.3.1.35
   L-ornithinium(1+) + N-acetyl-L-glutamate(2-) <=> N(2)-acetyl-L-ornithine zwitterion + L-glutamate  (intracellular)
   Genes: Cal6303_4915

5. N2-Acetyl-L-ornithine amidohydrolase (MNXR437_i), EC 3.5.1.14, 3.5.1.16
   H2O + N(2)-acetyl-L-ornithine zwitterion <=> L-ornithinium(1+) + acetate  (intracellular)
   Genes: Cal6303_4915

6. N-Acetylputrescine acetylhydrolase (MNXR6538_i), EC 3.5.1.62
   putrescine + acetate <=> N-acetylputrescinium + H2O  (intracellular)
   Genes: Cal6303_0334 or Cal6303_2333

7. acetyl-CoA:putrescine N-acetyltransferase (MNXR4515_i), EC 2.3.1.57
   H(+) + N-acetylputrescinium + CoA <=> putrescine + acetyl-CoA(4-)  (intracellular)
   Genes: Cal6303_0334 or Cal6303_2333

8. acetyl-CoA:L-glutamate N-acetyltransferase (MNXR30582_i), EC 2.1.4.1, 2.3.1.1
   H(+) + CoA + N-acetyl-L-glutamate(2-) <=> acetyl-CoA(4-) + L-glutamate  (intracellular)
   Genes: Cal6303_4915

9. L-glutamate:NAD+ oxidoreductase (deaminating) (MNXR32818_i), EC 1.4.1.2, 1.4.1.3, 1.4.1.4
   H2O + NAD(+) + L-glutamate <=> H(+) + NADH(2-) + NH4(+) + 2-oxoglutarate  (intracellular)
   Genes: Cal6303_3170 or Cal6303_0072

10. L-Glutamate:NADP+ oxidoreductase (deaminating) (MNXR33333_i), EC 1.4.1.13, 1.4.1.2, 1.4.1.3, 1.4.1.4
   H2O + NADP(+) + L-glutamate <=> H(+) + NH4(+) + 2-oxoglutarate + NADPH  (intracellular)
   Genes: Cal6303_3170 or Cal6303_0072

11. L-erythro-4-hydroxyglutamate:2-oxoglutarate aminotransferase (MNXR59766_i), EC 2.6.1.1, 2.6.1.23
   2-oxoglutarate + 4-hydroxy-L-glutamate(1-) <=> L-glutamate + D-4-hydroxy-2-oxoglutarate  (intracellular)
   Genes: Cal6303_0072

12. D-4-Hydroxy-2-oxoglutarate glyoxylate-lyase (MNXR56317_i), EC 4.1.1.3, 4.1.2.14, 4.1.3.16
   pyruvate + glyoxylate <=> D-4-hydroxy-2-oxoglutarate  (intracellular)
   Genes: Cal6303_3248

13. D-Aspartate:2-oxoglutarate aminotransferase (MNXR59767_i), EC 2.6.1.21
   4-hydroxy-L-glutamate(1-) + oxaloacetate <=> D-4-hydroxy-2-oxoglutarate + D-aspartate(1-)  (intracellular)
   Genes: Cal6303_0072

14. L-Glutamate:ammonia ligase (ADP-forming) (MNXR32767_i), EC 6.3.1.2
   H(+) + L-glutamine zwitterion + ADP + phosphate <=> NH4(+) + ATP + L-glutamate  (intracellular)
   Genes: Cal6303_5132 or Cal6303_1432

15. L-Glutamine amidohydrolase (MNXR32746_i), EC 1.4.1.13, 1.4.7.1, 3.5.1.2, 3.5.1.38, 4.3.3.6, 6.3.5.4, 6.3.5.5
   H2O + L-glutamine zwitterion <=> NH4(+) + L-glutamate  (intracellular)
   Genes: Cal6303_1432 or Cal6303_5132

16. (S)-1-pyrroline-5-carboxylate:NAD+ oxidoreductase (MNXR32068_i), EC 1.5.1.-, 1.5.1.12
   2 H2O + (S)-1-pyrroline-5-carboxylate + NAD(+) <=> H(+) + NADH(2-) + L-glutamate  (intracellular)
   Genes: Cal6303_0087

17. (S)-1-pyrroline-5-carboxylate:NADP+ oxidoreductase (MNXR32829_i), EC 1.5.1.12
   2 H2O + (S)-1-pyrroline-5-carboxylate + NADP(+) <=> H(+) + NADPH + L-glutamate  (intracellular)
   Genes: Cal6303_0087

18. L-Glutamate 5-semialdehyde:NAD+ oxidoreductase (MNXR32297_i), EC 1.5.1.12
   H2O + L-glutamic 5-semialdehyde zwitterion + NAD(+) <=> 2 H(+) + NADH(2-) + L-glutamate  (intracellular)
   Genes: Cal6303_0087

19. ATP:L-glutamate 5-phosphotransferase (MNXR32778_i), EC 2.7.2.11
   ATP + L-glutamate <=> L-gamma-glutamyl phosphate(2-) + ADP  (intracellular)
   Genes: Cal6303_5471

20. L-glutamate-5-semialdehyde:NADP+ 5-oxidoreductase (phosphorylating) (MNXR2454_i), EC 1.2.1.41
   H(+) + L-gamma-glutamyl phosphate(2-) + NADPH <=> L-glutamic 5-semialdehyde zwitterion + NADP(+) + phosphate  (intracellular)
   Genes: Cal6303_1449 or Cal6303_4473

21. N-acetyl-L-glutamate-5-semialdehyde:NADP+ 5-oxidoreductase (phosphrylating) (MNXR571_i), EC 1.2.1.38
   H(+) + N-acetyl-L-gamma-glutamyl phosphate(3-) + NADPH <=> 2-acetamido-5-oxopentanoate + NADP(+) + phosphate  (intracellular)
   Genes: Cal6303_0768

22. L-Proline:NADP+ 5-oxidoreductase (MNXR55820_i), EC 1.5.1.2
   2 H(+) + (S)-1-pyrroline-5-carboxylate + NADPH <=> L-proline + NADP(+)  (intracellular)
   Genes: Cal6303_5587 or Cal6303_0087

23. trans-4-Hydroxy-L-proline:NADP+ 5-oxidoreductase (MNXR3012_i), EC 1.5.1.12, 1.5.1.2
   H(+) + H(+) + NADPH + 1-pyrroline-3-hydroxy-5-carboxylate <=> NADP(+) + trans-4-hydroxy-L-proline zwitterion  (intracellular)
   Genes: Cal6303_5587

24. trans-4-Hydroxy-L-proline:NAD+ 5-oxidoreductase (MNXR3011_i), EC 1.5.1.12, 1.5.1.2
   H(+) + H(+) + NADH(2-) + 1-pyrroline-3-hydroxy-5-carboxylate <=> NAD(+) + trans-4-hydroxy-L-proline zwitterion  (intracellular)
   Genes: Cal6303_5587

25. trans-4-Hydroxy-L-proline:(acceptor) oxidoreductase (MNXR59472_i), EC 1.5.-.-, 1.5.1.12, 1.5.99.8
   H(+) + FADH2 + 1-pyrroline-3-hydroxy-5-carboxylate <=> trans-4-hydroxy-L-proline zwitterion + FAD  (intracellular)
   Genes: Cal6303_5587

26. L-Proline:NAD+ 5-oxidoreductase (MNXR4062_i), EC 1.5.1.2, 1.5.99.8
   H(+) + H(+) + NADH(2-) + (S)-1-pyrroline-5-carboxylate <=> L-proline + NAD(+)  (intracellular)
   Genes: Cal6303_5587 or Cal6303_0087

27. L-1-Pyrroline-3-hydroxy-5-carboxylate:NAD+ oxidoreductase (MNXR26532_i), EC 1.5.1.-, 1.5.1.12
   2 H2O + NAD(+) + 1-pyrroline-3-hydroxy-5-carboxylate <=> H(+) + NADH(2-) + 4-hydroxy-L-glutamate(1-)  (intracellular)
   Genes: Cal6303_0087

28. L-1-Pyrroline-3-hydroxy-5-carboxylate:NADP+ oxidoreductase (MNXR26535_i), EC 1.5.1.12
   2 H2O + NADP(+) + 1-pyrroline-3-hydroxy-5-carboxylate <=> H(+) + 4-hydroxy-L-glutamate(1-) + NADPH  (intracellular)
   Genes: Cal6303_0087

29. L-erythro-4-Hydroxyglutamate:NAD+ oxidoreductase (MNXR54919_i), EC 1.5.1.12, 1.5.99.8
   H2O + L-4-hydroxyglutamate semialdehyde + NAD(+) <=> 2 H(+) + NADH(2-) + 4-hydroxy-L-glutamate(1-)  (intracellular)
   Genes: Cal6303_0087

30. L-proline:(acceptor) oxidoreductase (MNXR56693_i), EC 1.5.99.8
   H(+) + AH2 + (S)-1-pyrroline-5-carboxylate <=> L-proline + an oxidized electron acceptor  (intracellular)
   Genes: Cal6303_0087 or Cal6303_5587

31. R00135 (MNXR59113_i), EC 3.4.11.5
   H2O + a peptide <=> L-proline + a peptide  (intracellular)
   Genes: Cal6303_2979

32. Urea amidohydrolase (MNXR5297_i), EC 3.5.1.5
   2 H(+) + urea + H2O <=> CO(2) + 2 NH4(+)  (intracellular)
   Genes: Cal6303_3790 or Cal6303_5315 or Cal6303_5316

33. L-arginine carboxy-lyase (agmatine-forming) (MNXR778_i), EC 4.1.1.19
   H(+) + L-argininium(1+) <=> CO(2) + agmatinium(2+)  (intracellular)
   Genes: Cal6303_1077

34. Agmatine amidinohydrolase (MNXR558_i), EC 3.5.3.11
   H2O + agmatinium(2+) <=> urea + putrescine  (intracellular)
   Genes: Cal6303_1636

35. S-adenosylmethioninamine:putrescine 3-aminopropyltransferase (MNXR4892_i), EC 2.5.1.16
   H(+) + spermidine(3+) + 5'-S-methyl-5'-thioadenosine <=> putrescine + S-adenosylmethioninaminium  (intracellular)
   Genes: Cal6303_4390

36. S-adenosylmethioninamine:spermidine 3-aminopropyltransferase (MNXR4895_i), EC 2.5.1.16, 2.5.1.22
   H(+) + 5'-S-methyl-5'-thioadenosine + spermine(4+) <=> spermidine(3+) + S-adenosylmethioninaminium  (intracellular)
   Genes: Cal6303_4390

37. 4-Guanidinobutanamide amidohydrolase (MNXR55041_i), EC 3.5.1.4
   H2O + 4-guanidiniumylbutanamide(1+) <=> 4-guanidinobutanoic acid zwitterion + NH4(+)  (intracellular)
   Genes: Cal6303_5248

38. N-Acetylputrescine:oxygen oxidoreductase(deaminating)(flavin-containing) (MNXR55048_i), EC 1.4.3.4
   H(+) + NH4(+) + 4-acetamidobutanal + hydrogen peroxide <=> H(+) + N-acetylputrescinium + H2O + dioxygen  (intracellular)
   Genes: Cal6303_1233

39. ATP:N-acetyl-L-glutamate 5-phosphotransferase (MNXR382_i), EC 2.7.2.8
   ATP + N-acetyl-L-glutamate(2-) <=> N-acetyl-L-gamma-glutamyl phosphate(3-) + ADP  (intracellular)
   Genes: Cal6303_3541

40. N-Methylimidazolidine-2,4-dione amidohydrolase (ATP-hydrolysing) (MNXR6117_i), EC 3.5.2.14
   2 H(+) + N-carbamoylsarcosinate + ADP + phosphate <=> N-methylhydantoin + 2 H2O + ATP  (intracellular)
   Genes: Cal6303_0866

41. Creatinine amidohydrolase (MNXR6028_i), EC 3.5.2.10
   creatinine + H2O <=> creatine zwitterion  (intracellular)
   Genes: Cal6303_1889 or Cal6303_3911

Genes: Cal6303_3790, Cal6303_5315, Cal6303_5316, Cal6303_2925, Cal6303_1653, Cal6303_3170, Cal6303_0072, Cal6303_5132, Cal6303_1432, Cal6303_0087, Cal6303_4390, Cal6303_4987, Cal6303_4915, Cal6303_3541, Cal6303_0768, Cal6303_5587, Cal6303_2979, Cal6303_3248, Cal6303_0866, Cal6303_5248, Cal6303_1077, Cal6303_1636, Cal6303_5471, Cal6303_1449, Cal6303_4473, Cal6303_0334, Cal6303_2333, Cal6303_1233, Cal6303_1889, Cal6303_3911